2702.99 (emmamglass/bacterialvaginosis_interactions): Streptomycin biosynthesis
Organism: Gardnerella vaginalis
4 reactions and 4 genes.
The model file names no subsystems; reactions are grouped by the subsystem or pathway that their identifiers have in BiGG, VMH, KEGG or MetaCyc, so a group may be only a fragment of its pathway.
Gene identifiers with a prefix, such as gvg:HMPREF0421_20264, appear to be sequence matches in KEGG and can belong to other species.

- 6-O-phosphonato-alpha-D-glucopyranose -> Inositol 3-phosphate in the cytosol. 1D-myo-inositol-3-phosphate lyase (isomerizing) (EC 5.5.1.4), encoded by gvg:HMPREF0421_20264.
- H2O + Inositol 3-phosphate -> Phosphate + L-Inositol in the cytosol. Myo-Inositol-1(Or 4)-Monophosphatase (EC 3.1.3.25), encoded by gvg:HMPREF0421_20796.
- dTDPglucose -> dTDP-4-oxo-6-deoxy-D-glucose + H2O in the cytosol. Dtdp-Glucose 4,6-Dehydratase (EC 4.2.1.46), encoded by gva:HMPREF0424_1177.
- ATP + D-Glucose <-> ADP + H+ + D-glucose-6-phosphate in the cytosol. Hexokinase (EC 2.7.1.1, 2.7.1.2), encoded by gvg:HMPREF0421_20174.

Genes: gvg:HMPREF0421_20264, gvg:HMPREF0421_20796, gva:HMPREF0424_1177, gvg:HMPREF0421_20174